SRR9220598.asm1 (Gibbons-Lab/2021_microbiome_course_data): Purine metabolism (De novo)
Organism: an organism or community that the file does not name
3 reactions and 4 genes.
The model file names no subsystems; reactions are grouped by the subsystem or pathway that their identifiers have in BiGG, VMH, KEGG or MetaCyc, so a group may be only a fragment of its pathway.

reaction | equation | compartment | EC | gene rule | PMID
PPRGL: Phosphoribosylamine---glycine ligase | ATP + Glycine + 5-Phospho-beta-D-ribosylamine ⇌ ADP + N1-(5-Phospho-D-ribosyl)glycinamide + H+ + Phosphate | cytosol | 6.3.4.13 | k141_95_2 | -
PRFGCL: Phosphoribosylformylglycinamidine cyclo-ligase | ATP + 2-(Formamido)-N1-(5-phospho-D-ribosyl)acetamidine → ADP + 5-amino-1-(5-phospho-D-ribosyl)imidazole + Phosphate + H+ | cytosol | 6.3.3.1 | k141_106_92 | -
AIRC1: Phosphoribosylaminoimidazole carboxylase  ATP dependent | 5-amino-1-(5-phospho-D-ribosyl)imidazole + ATP + CO2 + H2O → 5-amino-1-(5-phospho-D-ribosyl)imidazole-4-carboxylate + ADP + 2 H+ + Phosphate | cytosol | - | k141_59_17 and k141_59_18 | -